One subsystem of EMBL GEMs Actinomyces hongkongensis HKU8, a genome-scale metabolic model of Actinomyces hongkongensis HKU8: 7 reactions.
The model file names no subsystems; reactions are grouped by the subsystem or pathway that their identifiers have in BiGG, VMH, KEGG or MetaCyc, so a group may be only a fragment of its pathway.

- ATP + 8 CoA + 6 FAD + 7 H2O + Hexadecenoate (n-C16:1) + 7 NAD+ -> 8 Acetyl-CoA + AMP + 6 FADH2 + 7 H+ + 7 NADH + Diphosphate in the cytosol. FAO11, no gene assigned.
- 3 H+ + Malonyl-CoA + 2 NADPH + Octanoate (n-C8:0) -> CO2 + CoA + Decanoate (n-C10:0) + H2O + 2 NADP+ in the cytosol. Fatty acid synthase  n C100 (EC 2.3.1.85), no gene assigned.
- Decanoate (n-C10:0) + 3 H+ + Malonyl-CoA + 2 NADPH -> CO2 + CoA + Dodecanoate (n-C12:0) + H2O + 2 NADP+ in the cytosol. Fatty acid synthase  n C120 (EC 2.3.1.85), no gene assigned.
- 3 H+ + Malonyl-CoA + 2 NADPH + Tetradecanoate (n-C14:0) -> CO2 + CoA + H2O + Hexadecanoate (n-C16:0) + 2 NADP+ in the cytosol. Fatty acid synthase  n C160 (EC 2.3.1.85), no gene assigned.
- 3 H+ + Hexadecanoate (n-C16:0) + Malonyl-CoA + 2 NADPH -> CO2 + CoA + H2O + 2 NADP+ + Octadecanoate (n-C18:0) in the cytosol. Fatty acid synthase  n C180 (EC 2.3.1.85), no gene assigned.
- 3 H+ + Malonyl-CoA + 2 NADPH + Octadecanoate (n-C18:0) -> CO2 + CoA + H2O + 2 NADP+ + Arachidic acid in the cytosol. FAS200, no gene assigned.
- H2O + Phosphatidyl 1D myo inositol -> 1,2-Diacyl-sn-glycerol (dihexadecanoyl, n-C16:0) + H+ + 1D-myo-Inositol 1-phosphate in the cytosol. PLCD, no gene assigned.

Subsystem: Fatty Acid Metabolism